4_gapfilling_aucome (AuReMe/MeneVal): flavin biosynthesis III (fungi)
Organism: an organism or community that the file does not name
7 reactions and 6 genes.

reaction | equation | compartment | EC | gene rule | PMID
3,4-dihydroxy-2-butanone 4-phosphate synthase | D-ribulose 5-phosphate → H+ + formate + 1-deoxy-L-glycero-tetrulose 4-phosphate | cytosol | - | c3795 | -
6,7-dimethyl-8-ribityllumazine synthase | 5-amino-6-(D-ribitylamino)uracil + 1-deoxy-L-glycero-tetrulose 4-phosphate → H+ + 6,7-dimethyl-8-(1-D-ribityl)lumazine + phosphate + 2 H2O | cytosol | - | c0525 | -
Riboflavin synthase alpha chain | H+ + 2 6,7-dimethyl-8-(1-D-ribityl)lumazine → 5-amino-6-(D-ribitylamino)uracil + riboflavin | cytosol | - | (c0525) or (c2056) | -
ATP:riboflavin 5'-phosphotransferase | riboflavin + ATP → FMN + ADP + H+ | cytosol | - | c0029 | -
ATP:FMN adenylyltransferase | FMN + H+ + ATP ⇌ FAD + diphosphate | cytosol | - | c0029 | -
GTP cyclohydrolase II | 3 H2O + GTP → 2 H+ + diphosphate + 2,5-diamino-6-(5-phospho-D-ribosylamino)pyrimidin-4(3H)-one + formate | cytosol | - | (c3795) or (c1746) | -
2,5-diamino-6-(5-phosphoribitylamino)pyrimidin-4(3H)-one deaminase | H+ + 2,5-diamino-6-(5-phospho-D-ribitylamino)pyrimidin-4(3H)-one + H2O → 5-amino-6-(5-phospho-D-ribitylamino)uracil + ammonium | cytosol | - | c0524 | -